Exchange and demand reactions in an organism or community that the file does not name
Subsystem of ST32115_grampos_2022gapclosed (jeremymchacon/comets_protocols), a genome-scale metabolic model of an organism or community that the file does not name. It holds 227 reactions.

Boundary reactions, extracellular space, leaves the system: (S)-Propane-1,2-diol; D-Glucose; 2',3'-Cyclic AMP; 2',3'-Cyclic CMP; 2',3'-Cyclic GMP; 2',3'-Cyclic UMP; 2 Hydroxymethyl phenol; 2-Phosphoglycolate; L-Leucine; 3'-AMP; 3'-cmp; 3'-GMP; 3 Hydroxyphenylacetic acid; 3-Methylbutanoic acid; 3'-UMP; 4-Hydroxybenzaldehyde; 4-Hydroxybenzoate; L-Alanine; Dextrin; Starch; L-Arabinose; L Arabinitol; 4-Aminobutanoate; Acetaldehyde; N-Acetyl-D-glucosamine; Acetate; Choline; O-Acetyl-L-serine; R Acetoin; Acetyl-cystine-bimane; Adenosine; Inosine; Adenine; Acetamide; 2-Oxoglutarate; L-Malate; D-Alanyl-D-alanine; L-Asparagine; D-Alanine; L-Glutamine; Glycine; L-Serine; L-Threonine; L-Arginine; AMP; Cys-Gly; Maltose; Maltotriose; N-Acetyl-D-glucosamine(anhydrous)N-Acetylmuramic acid; D Arabinose; Arbutin; L-Lysine; Ornithine; L-Aspartate; Arsenite; Arsenate; L-Proline; Beta-Alanine; Cellobiose; Methanol; Bimane; Butanesulfonate; Butanesulfonate; Butyrate (n-C4:0); Benzaldehyde; Benzoate; 1,5-Diaminopentane; Choline sulfate; Citrate; Succinate; Formate; CMP; Carbon monoxide; L-Carnitine; Cytosine; Cu+; Cyanate; L-Glutamate; Diacetyl; Deoxyadenosine; DAMP; Decanoate (n-C10:0); DCMP; Deoxycytidine; 2-Dehydro-3-deoxy-D-gluconate; DGMP; Deoxyguanosine; Dihydroxyacetone; Deoxyribose; D-Serine; DTMP; D-Galacturonate; Ethanolamine; Ethanesulfonate; Ethanesulfonate; Ethanol; H2; Enterochelin; Fe-enterobactin; D-Fructose; Fumarate; Sn-Glycero-3-phosphocholine; Sn-Glycero-3-phosphoethanolamine; D-Galactose; D-Galactonate; Galactitol; D-Glucosamine; Reduced glutathione; D-Glucarate; D-Glucuronate; Beta-1,3/1,4-glucan (Barley, n=6, Glc beta1->3,4 Glc); Beta-1,3/1,4-glucan (Barley, n=4, Glc beta1->3,4 Glc); Glycerol 3-phosphate; D-Glyceraldehyde; Glycine betaine; Glycerol; GMP; Guanosine; Guanine; Hydrogen sulfide; Protoheme; Hexanesulfonate; L-Histidine; 4-Hydroxyphenylacetate; Hydroquinone; Hypoxanthine; Taurine; Isocitrate; L-Isoleucine; IMP; Myo-Inositol; Isethionic acid; Isethionate; Lactose; L-Cysteate; L-Lactate; Laminaribiose; Laminarin (n=30 repeat units, beta -1,3 glc); D-Malate; Maltoheptaose; Maltohexaose; Maltopentaose; Maltotetraose; D-Mannose; Two linked disacharide pentapeptide murein units (uncrosslinked, middle of chain); Two disacharide linked murein units, pentapeptide crosslinked tetrapeptide (A2pm->D-ala) (middle of chain); Two disacharide linked murein units, pentapeptide corsslinked tripeptide (A2pm->A2pm) (middle of chain); Three linked disacharide pentapeptide murein units (uncrosslinked, middle of chain); Three disacharide linked murein units (pentapeptide crosslinked tetrapeptide (A2pm->D-ala) tetrapeptide corsslinked tetrapeptide (A2pm->D-ala)) (middle of chain); Melibiose.

Boundary reactions, extracellular space, leaves the system: L-Methionine; L Methionine S oxide; L methionine R oxide; Undecaprenyl-diphospho-N-acetylmuramoyl-(N-acetylglucosamine)-L-ala-D-glu-meso-2,6-diaminopimeloyl-D-ala-D-ala; Undecaprenyl diphosphate; Methanesulfonate; NMN; Nitrite; UMP; N Ribosylnicotinamide C11H15N2O5; Nitrate; Nitric oxide; Uridine; Octanoate (n-C8:0); Phenylacetic acid; Phthiocerol dimycocerosate A (Mtb); (R)-Pantothenate; Propionate (n-C3:0); Phenol phthiocerol dimycocerosate (Mtb); L-Prolinylglycine; Putrescine; Pyruvate; Urate; L-Valine; Raffinose; Spermidine; Urea; D-Ribose; Salmochelin-S4-Fe-III; Salmochelin-S4; Salicin; Shikimate; Sulfite; Sulfur; Sucrose; Sulfoacetate; Sulfoacetate; D-tartrate; L-tartrate; Thiamin; Toluene; Trehalose; Thiosulfate; Uracil; Xanthine; Xanthosine 5'-phosphate; Xanthosine; Xylan (4 backbone units, 1 glcur side chain); Xylotriose; D-Xylose; Xylobiose; Glycogen; D-Mannitol; Palatinose.

Boundary reactions, extracellular space, both ways: H2O; H+; Chloride; Phosphate; Ammonium; Fe3+; Potassium; Calcium; Magnesium; Mn2+; Co2+; Zinc; CO2; Cu2+; O2; Fe2+; Molybdate; Sulfate.

Boundary reactions, cytosol, leaves the system: 4-Hydroxy-benzyl alcohol; 5'-deoxyribose; Bis-molybdopterin guanine dinucleotide; Lipoate (protein bound); Siroheme.